One subsystem of Path2Models BMID000000140590, a genome-scale metabolic model of Methylobacterium extorquens (strain CM4 / NCIMB 13688): 32 reactions and 26 genes.
The model assigns no subsystems; reactions are grouped by the KEGG pathway of their KEGG reaction, so a group may be only a fragment of its pathway. Arrows are two-way because the pipeline did not curate directions.

reaction | equation | compartment | EC | gene rule | PMID
ATP:L-aspartate 4-phosphotransferase | ATP + L-aspartate(1-) <=> 4-phosphonato-L-aspartic acid(2-) + ADP | intracellular | 2.7.2.4 | Mchl_0921 | -
L-Aspartate-4-semialdehyde:NADP+ oxidoreductase (phosphorylating) | H(+) + 4-phosphonato-L-aspartic acid(2-) + NADPH <=> L-aspartate 4-semialdehyde + NADP(+) + phosphate | intracellular | 1.2.1.11 | Mchl_2929 | -
L-Homoserine:NAD+ oxidoreductase | H(+) + NADH(2-) + L-aspartate 4-semialdehyde <=> L-homoserine zwitterion + NAD(+) | intracellular | 1.1.1.3 | Mchl_2243 | -
L-homoserine:NADP+ oxidoreductase | H(+) + L-aspartate 4-semialdehyde + NADPH <=> L-homoserine zwitterion + NADP(+) | intracellular | 1.1.1.3 | Mchl_2243 | -
Acetyl-CoA:L-homoserine O-acetyltransferase | CoA + O-acetyl-L-homoserine zwitterion <=> acetyl-CoA(4-) + L-homoserine zwitterion | intracellular | 2.3.1.31 | Mchl_2096 or Mchl_3685 or Mchl_4434 | -
acetyl-CoA:L-serine O-acetyltransferase | CoA + O-acetyl-L-serine zwitterion <=> acetyl-CoA(4-) + L-serine | intracellular | 2.3.1.30 | Mchl_1336 or Mchl_2387 | -
L-Serine hydro-lyase | 2-aminoacrylic acid + H2O <=> L-serine | intracellular | 4.3.1.17 | Mchl_4035 | -
Succinyl-CoA:L-homoserine O-succinyltransferase | CoA + O-succinyl-L-homoserinate(1-) <=> L-homoserine zwitterion + succinyl-CoA(5-) | intracellular | 2.3.1.46 | Mchl_5066 | -
5-Methylthio-5-deoxy-D-ribose-1-phosphate ketol-isomerase | S-methyl-5-thio-alpha-D-ribose 1-phosphate(2-) <=> S-methyl-5-thio-D-ribulose 1-phosphate(2-) | intracellular | 5.3.1.23 | Mchl_0674 | -
S-methyl-5'-thioadenosine:phosphate S-methyl-5-thio-alpha-D-ribosyl-transferase | adenine + S-methyl-5-thio-alpha-D-ribose 1-phosphate(2-) <=> 5'-S-methyl-5'-thioadenosine + phosphate | intracellular | 2.4.2.28 | Mchl_2768 | -
L-cystathionine L-homocysteine-lyase (deaminating; pyruvate-forming) | H2O + L-cystathionine dizwitterion <=> homocysteine zwitterion + NH4(+) + pyruvate | intracellular | 4.4.1.8 | Mchl_4622 | -
5-Methyltetrahydrofolate:L-homocysteine S-methyltransferase | L-methionine zwitterion + (6S)-5,6,7,8-tetrahydrofolate <=> homocysteine zwitterion + 5-methyltetrahydrofolate(2-) | intracellular | 2.1.1.13, 2.1.1.14 | Mchl_1882 | -
S-Adenosyl-L-homocysteine hydrolase | S-adenosyl-L-homocysteine + H2O <=> homocysteine zwitterion + adenosine | intracellular | 3.3.1.1 | Mchl_4897 | -
O4-succinyl-L-homoserine:hydrogen sulfide S-(3-amino-3-carboxypropyl)transferase | O-succinyl-L-homoserinate(1-) + hydrogen sulfide <=> homocysteine zwitterion + succinate(2-) | intracellular | 2.5.1.-, 2.5.1.48, 4.2.99.9 | Mchl_3084 | -
O-acetyl-L-homoserine acetate-lyase (L-homocysteine forming) | H(+) + thioredoxin + trioxidosulfanidosulfate(1-) + O-acetyl-L-homoserine zwitterion <=> homocysteine zwitterion + thioredoxin disulfide + acetate + HSO(3)(-) | intracellular | 2.5.1.49 | Mchl_3084 or Mchl_2764 or Mchl_3654 or Mchl_5065 | -
O3-acetyl-L-serine:hydrogen-sulfide 2-amino-2-carboxyethyltransferase | acetate + L-cysteine zwitterion <=> O-acetyl-L-serine zwitterion + hydrogen sulfide | intracellular | 2.5.1.47, 2.5.1.49, 2.5.1.65, 4.2.99.8 | Mchl_0204 or Mchl_0937 or Mchl_1666 | -
D-cysteine sulfide-lyase (deaminating; pyruvate-forming) | H2O + D-cysteine zwitterion <=> H(+) + NH4(+) + pyruvate + hydrogen sulfide | intracellular | 4.4.1.15 | Mchl_2636 | -
L-Cysteine hydrogen-sulfide-lyase (deaminating; pyruvate-forming) | H2O + L-cysteine zwitterion <=> H(+) + NH4(+) + pyruvate + hydrogen sulfide | intracellular | 4.1.99.1, 4.4.1.1, 4.4.1.8 | Mchl_4622 | -
O-acetyl-L-homoserine:hydrogen sulfide S-(3-amino-3-carboxypropyl)transferase | O-acetyl-L-homoserine zwitterion + hydrogen sulfide <=> homocysteine zwitterion + acetate | intracellular | 2.5.1.49, 4.2.99.10, 4.2.99.8 | Mchl_2764 or Mchl_3654 or Mchl_5065 or Mchl_3084 | -
O-Acetyl-L-homoserine succinate-lyase (adding cysteine) | H(+) + acetate + L-cystathionine dizwitterion <=> L-cysteine zwitterion + O-acetyl-L-homoserine zwitterion | intracellular | 2.5.1.48, 2.5.1.49, 4.2.99.9 | Mchl_3084 | -
L-cysteine:2-oxoglutarate aminotransferase | 2-oxoglutarate + L-cysteine zwitterion <=> 3-mercaptopyruvate + glutamate(1-) | intracellular | 2.6.1.1 | Mchl_2344 | -
3-Mercaptopyruvate:cyanide sulfurtransferase | pyruvate + trioxidosulfanidosulfate(1-) <=> 3-mercaptopyruvate + HSO(3)(-) | intracellular | 2.8.1.2 | Mchl_2791 | -
L-Cysteine:2-oxoglutarate aminotransferase | 2-oxoglutarate + L-cysteine zwitterion <=> 3-mercaptopyruvate + L-glutamate | intracellular | 2.6.1.1, 2.6.1.3 | Mchl_2344 | -
L-cysteate:2-oxoglutarate aminotransferase | 2-oxoglutarate + L-cysteate(1-) <=> 3-sulfonatopyruvate(2-) + L-glutamate | intracellular | 2.6.1.1 | Mchl_2344 | -
3-sulfino-L-alanine:2-oxoglutarate aminotransferase | 2-oxoglutarate + 3-sulfino-L-alanine <=> 3-sulfinyl-pyruvate + L-glutamate | intracellular | 2.6.1.-, 2.6.1.1 | Mchl_2344 | -
O-Succinyl-L-homoserine succinate-lyase (adding cysteine) | H(+) + succinate(2-) + L-cystathionine dizwitterion <=> L-cysteine zwitterion + O-succinyl-L-homoserinate(1-) | intracellular | 2.5.1.48, 4.2.99.9 | Mchl_3084 | -
O-Succinyl-L-homoserine succinate-lyase (deaminating; 2-oxobutanoate-forming) | H(+) + H2O + O-succinyl-L-homoserinate(1-) <=> 2 H(+) + NH4(+) + 2-oxobutanoate + succinate(2-) | intracellular | 2.5.1.48, 4.2.99.9 | Mchl_3084 | -
L-Cystine L-Cysteine-lyase (deaminating) | H2O + L-cystine zwitterion <=> NH4(+) + pyruvate + 3-disulfanyl-L-alanine zwitterion | intracellular | 4.4.1.1, 4.4.1.8 | Mchl_4622 | -
S-Adenosyl-L-methionine:L-homocysteine S-methyltransferase | H(+) + S-adenosyl-L-homocysteine + L-methionine zwitterion <=> homocysteine zwitterion + S-adenosyl-L-methionine | intracellular | 2.1.1.-, 2.1.1.10 | Mchl_1882 | -
ATP:L-methionine S-adenosyltransferase | H2O + ATP + L-methionine zwitterion <=> diphosphate(3-) + S-adenosyl-L-methionine + phosphate | intracellular | 2.5.1.6 | Mchl_3629 | -
Trimethylaminoacetate:L-homosysteine S-methyltransferase | homocysteine zwitterion + betaine <=> N,N-dimethylglycine zwitterion + L-methionine zwitterion | intracellular | 2.1.1.5 | Mchl_1882 | -
5-Methyltetrahydropteroyltri-L-glutamate:L-homocysteine S-methyltransferase | homocysteine zwitterion + 5-methyltetrahydropteroyltri-L-glutamate(4-) <=> tetrahydropteroyltri-L-glutamate(4-) + L-methionine zwitterion | intracellular | 2.1.1.14 | Mchl_1882 | -

Subsystem: Cysteine and methionine metabolism